One subsystem of Polycyclic aromatic hydrocarbon degradation (AlexandruMihai18/Cellular-Signaling-Benchmark), a genome-scale metabolic model of an organism or community that the file does not name: 3 reactions.
The model file names no subsystems; reactions are grouped by the subsystem or pathway that their identifiers have in BiGG, VMH, KEGG or MetaCyc, so a group may be only a fragment of its pathway.

1. rn:R01628
   3-Hydroxybenzoate → Protocatechuate  (polycyclic aromatic hydrocarbon degradation)

2. rn:R01632
   Protocatechuate → 4-Carboxy-2-hydroxymuconate semialdehyde  (polycyclic aromatic hydrocarbon degradation)

3. rn:R01631
   Protocatechuate → 3-Carboxy-cis,cis-muconate  (polycyclic aromatic hydrocarbon degradation)

Subsystem: Benzoate degradation